One subsystem of AGORA2 Escherichia coli 97 0246, a genome-scale metabolic model of Escherichia coli 97 0246, version 2.01: 11 reactions and 20 genes.

1. S-Alkyl-L-cysteine S-oxide alkyl-sulfenate-lyase
   S-Alkyl-L-cysteine S-oxide <-> 2-aminoacrylic acid + Alkyl sulfenate  (cytosol)
   Genes: EC970246_RS18225 or WP_001302355.1 or EC970246_RS13920

2. thiol-containing-reductant:hydroperoxide oxidoreductase
   2 Aryl thiol + Hydroperoxide <-> H2O + alcohol + Oxidized thiol-containing reductant (R-S-S-R)  (cytosol)
   Genes: WP_001068682.1

3. S-Methyl-3-phospho-1-thio-D-glycerate phosphohydrolase
   H2O + S-Methyl-3-phospho-1-thio-D-glycerate <-> H+ + S-Methyl-1-thio-D-glycerate + phosphate  (cytosol)
   Genes: WP_001031706.1 or EC970246_RS03775

4. Sulfoacetaldehyde acetyltransferase, EC 2.3.3.15
   phosphate + Sulfoacetaldehyde -> Acetyl phosphate + H+ + Sulfite  (cytosol)
   Genes: EC970246_RS23485 or WP_001285923.1

5. sulfite reductase (NADPH2), EC 1.8.1.2
   5 H+ + 3 NADPH + Sulfite -> 3 H2O + Hydrogen sulfide + 3 NADP+  (cytosol)
   Genes: 869670.4.2249_14.peg or 869670.4.2250_15.peg

6. Thiosulfate Sulfurtransferase, EC 2.8.1.1
   hydrogen cyanide + thiosulfate(2-) <-> H+ + Sulfite + thiocyanate  (cytosol)
   Genes: EC970246_RS03960

7. Sulfate adenyltransferase, EC 2.7.7.4
   ATP + GTP + H2O + sulfate -> 5-adenylyl sulfate(2-) + GDP + phosphate + Diphosphate  (cytosol)
   Genes: (EC970246_RS15580 or WP_000372106.1) and EC970246_RS15585

8. Taurine dioxygenase, EC 1.14.11.17
   2-Oxoglutarate + O2 + Taurine -> Aminoacetaldehyde + CO2 + H+ + Sulfite + Succinate  (cytosol)
   Genes: EC970246_RS23330

9. FMN-dependent monooxygenase taurine
   Reduced FMN + O2 + Taurine -> Aminoacetaldehyde + FMN + H2O + H+ + Sulfite  (cytosol)
   Genes: EC970246_RS24525 or WP_000055950.1

10. AMP,sulfite:thioredoxin-disulfide oxidoreductase(adenosine-5-phosphosulfate-forming), EC 1.8.4.10
   H2O + Phosphoadenosine phosphosulfate + Reduced thioredoxin -> AMP + 2 H+ + phosphate + Sulfite + Oxidized thioredoxin  (cytosol)
   Genes: unknown gene and EC970246_RS15515

11. Thioredoxin reductase (EC 1.8.1.9)
   H+ + NADPH + Oxidized thioredoxin <-> NADP+ + Reduced thioredoxin  (cytosol)
   Genes: WP_000537418.1 or EC970246_RS24970

Subsystem: Sulfur metabolism